Model Exported from COBRA Toolbox (Yu-sysbio/iBag): Reactions with no subsystem
Organism: an organism or community that the file does not name
79 reactions and 97 genes.

1. NGAM
   ATP + H2O → ADP + Phosphate  (cytoplasm)

2. Lipid
   0.425 Cardiolipin + 0.303 Diglucosyldiacylglycerol + 0.04 Monoglucosyldiacylglycerol + 0.232 Phosphatidylglycerol → Lipid  (cytoplasm)

3. Biomass
   0.165 AMP + 71.94 ATP + 0.126 CMP + 0.2028 GMP + 0.1279 Glycine + 71.94 H2O + 0.1012 L_Alanine + 0.0563 L_Arginine + 0.1767 L_Asparagine + 0.1754 L_Aspartate + 0.2022 L_Cysteine + 0.2382 L_Glutamate + 0.3595 L_Glutamine + 0.0844 L_Histidine + 0.0671 L_Isoleucine + 0.1822 L_Leucine + 0.1956 L_Lysine + 0.0617 L_Methionine + 0.0866 L_Phenylalanine + 0.4334 L_Proline + 0.1228 L_Serine + 0.0814 L_Threonine + 0.0472 L_Tryptophan + 0.0646 L_Tyrosine + 0.0922 L_Valine + 0.0375 Lipid + 0.0176 Lipoteichoic_acid + 0.119 Peptidoglycan + Polysaccharide + 0.136 UMP + 0.0967 dAMP + 0.084 dCMP + 0.084 dGMP + 0.0967 dTMP → 71.94 ADP + Biomass + 71.94 Phosphate  (cytoplasm) Closed in the default model.

4. Glutaminase (GAM), EC 1.4.1.13, 1.4.7.1, 3.5.1.2
   0.165 AMP + 0.126 CMP + 0.2028 GMP + 0.1279 Glycine + 0.1012 L_Alanine + 0.0563 L_Arginine + 0.1767 L_Asparagine + 0.1754 L_Aspartate + 0.2022 L_Cysteine + 0.2382 L_Glutamate + 0.3595 L_Glutamine + 0.0844 L_Histidine + 0.0671 L_Isoleucine + 0.1822 L_Leucine + 0.1956 L_Lysine + 0.0617 L_Methionine + 0.0866 L_Phenylalanine + 0.4334 L_Proline + 0.1228 L_Serine + 0.0814 L_Threonine + 0.0472 L_Tryptophan + 0.0646 L_Tyrosine + 0.0922 L_Valine + 0.0375 Lipid + 0.0176 Lipoteichoic_acid + 0.119 Peptidoglycan + Polysaccharide + 0.136 UMP + 0.0967 dAMP + 0.084 dCMP + 0.084 dGMP + 0.0967 dTMP → Biomass  (cytoplasm)

5. PG
   Undecaprenyl-diphospho-N-acetylmuramoyl-(N-acetylglucosamine)-L-ala-D-glu-meso-2,6-diaminopimeloyl-D-ala-D-ala → Bactoprenyl_diphosphate + Peptidoglycan  (cytoplasm)

6. PS
   0.0557 UDP_galactose + 0.2189 UDP_glucose → Polysaccharide + 0.2746 UDP  (cytoplasm)

7. T0001
   (R)_3_Hydroxybutanoate [extracellular] ⇌ (R)_3_Hydroxybutanoate [cytoplasm]
   Genes: unknown gene

8. T0002
   Fumarate [extracellular] + H+ [extracellular] ⇌ Fumarate [cytoplasm] + H+ [cytoplasm]
   Genes: Bcoa_0921

9. T0003
   H+ [extracellular] + L_Malate [extracellular] ⇌ H+ [cytoplasm] + L_Malate [cytoplasm]
   Genes: Bcoa_0921

10. T0004
   2_Oxoglutarate [extracellular] + H+ [extracellular] ⇌ 2_Oxoglutarate [cytoplasm] + H+ [cytoplasm]
   Genes: Bcoa_1845

11. T0005
   Acetate [extracellular] + H+ [extracellular] ⇌ Acetate [cytoplasm] + H+ [cytoplasm]

12. T0006
   Acetoin [extracellular] + H+ [extracellular] ⇌ Acetoin [cytoplasm] + H+ [cytoplasm]

13. T0007
   Citrate [extracellular] + H+ [extracellular] ⇌ Citrate [cytoplasm] + H+ [cytoplasm]
   Genes: Bcoa_0934

14. T0008
   CO2 [extracellular] ⇌ CO2 [cytoplasm]
   Genes: unknown gene

15. T0009
   Ethanol [extracellular] ⇌ Ethanol [cytoplasm]

16. T0010
   Folate [extracellular] + H+ [extracellular] → Folate [cytoplasm] + H+ [cytoplasm]

17. T0011
   Formate [extracellular] + H+ [extracellular] ⇌ Formate [cytoplasm] + H+ [cytoplasm]
   Genes: Bcoa_2166 or Bcoa_0745

18. T0012
   Glycerol [cytoplasm] ⇌ Glycerol [extracellular]
   Genes: Bcoa_0924

19. T0013
   Guanine [extracellular] + H+ [extracellular] → Guanine [cytoplasm] + H+ [cytoplasm]
   Genes: unknown gene

20. T0014
   Cytosine [extracellular] + H+ [extracellular] ⇌ Cytosine [cytoplasm] + H+ [cytoplasm]
   Genes: Bcoa_0814 or Bcoa_0833 or Bcoa_0558

21. T0015
   D_Alanine [extracellular] + H+ [extracellular] ⇌ D_Alanine [cytoplasm] + H+ [cytoplasm]
   Genes: Bcoa_3193 or Bcoa_0963

22. LTA
   6.08 D_Alanine + Diglucosyldiacylglycerol + Glycerol_3_phosphate + 14 H2O + 15 Phosphatidylglycerol + 9.76 UDP_galactose → 15 1_2_Diacyl_sn_glycerol + Lipoteichoic_acid + 9.76 UDP  (cytoplasm)

23. T0016
   D_Gluconate [extracellular] + H+ [extracellular] ⇌ D_Gluconate [cytoplasm] + H+ [cytoplasm]
   Genes: Bcoa_1740 or Bcoa_1048

24. T0017
   GABA [extracellular] + H+ [extracellular] ⇌ GABA [cytoplasm] + H+ [cytoplasm]
   Genes: Bcoa_0554

25. T0018
   H+ [extracellular] + Hypoxanthine [extracellular] ⇌ H+ [cytoplasm] + Hypoxanthine [cytoplasm]
   Genes: Bcoa_1598

26. T0019
   H+ [extracellular] + L_Arabinose [extracellular] ⇌ H+ [cytoplasm] + L_Arabinose [cytoplasm]
   Genes: Bcoa_2356

27. T0020
   H+ [extracellular] + L_Histidine [extracellular] ⇌ H+ [cytoplasm] + L_Histidine [cytoplasm]
   Genes: unknown gene

28. T0021
   H+ [extracellular] + L_Inositol [extracellular] ⇌ H+ [cytoplasm] + L_Inositol [cytoplasm]
   Genes: Bcoa_1912 or Bcoa_0754

29. T0022
   H+ [extracellular] + L_Isoleucine [extracellular] ⇌ H+ [cytoplasm] + L_Isoleucine [cytoplasm]
   Genes: Bcoa_2053 or Bcoa_0388

30. T0023
   H+ [extracellular] + L_Lactate [extracellular] ⇌ H+ [cytoplasm] + L_Lactate [cytoplasm]
   Genes: Bcoa_0708

31. T0024
   H+ [extracellular] + L_Leucine [extracellular] ⇌ H+ [cytoplasm] + L_Leucine [cytoplasm]
   Genes: Bcoa_2053 or Bcoa_0388

32. T0025
   H+ [extracellular] → H+ [cytoplasm]
   Genes: unknown gene

33. T0026
   H+ [extracellular] + L_Proline [extracellular] ⇌ H+ [cytoplasm] + L_Proline [cytoplasm]
   Genes: Bcoa_2018 or Bcoa_1978 or Bcoa_0273

34. T0027
   H+ [extracellular] + L_Valine [extracellular] ⇌ H+ [cytoplasm] + L_Valine [cytoplasm]
   Genes: Bcoa_2053 or Bcoa_0388

35. T0028
   H+ [extracellular] + Melibiose [extracellular] ⇌ H+ [cytoplasm] + Melibiose [cytoplasm]
   Genes: Bcoa_2242 or Bcoa_0121

36. T0029
   H+ [extracellular] + riboflavin [extracellular] ⇌ H+ [cytoplasm] + riboflavin [cytoplasm]
   Genes: Bcoa_2926

37. T0030
   H+ [extracellular] + Thiamin [extracellular] ⇌ H+ [cytoplasm] + Thiamin [cytoplasm]
   Genes: Bcoa_3242

38. T0031
   H+ [extracellular] + L_Tyrosine [extracellular] ⇌ H+ [cytoplasm] + L_Tyrosine [cytoplasm]
   Genes: Bcoa_1886 or Bcoa_0780

39. T0032
   H+ [extracellular] + Uracil [extracellular] ⇌ H+ [cytoplasm] + Uracil [cytoplasm]
   Genes: Bcoa_1351 or Bcoa_0814 or Bcoa_0833 or Bcoa_0558 or Bcoa_1598 or Bcoa_1688 or Bcoa_1884

40. T0033
   H+ [extracellular] + Xylose [extracellular] ⇌ H+ [cytoplasm] + Xylose [cytoplasm]
   Genes: Bcoa_2352 or Bcoa_2356

41. T0034
   ATP [cytoplasm] + Choline [extracellular] + H2O [cytoplasm] → ADP [cytoplasm] + Choline [cytoplasm] + Phosphate [cytoplasm]
   Genes: Bcoa_0768 or Bcoa_0770

42. T0037
   ATP [cytoplasm] + Fe2+ [extracellular] + H2O [cytoplasm] → ADP [cytoplasm] + Fe2+ [cytoplasm] + Phosphate [cytoplasm]
   Genes: Bcoa_3047

43. T0038
   ATP [cytoplasm] + H2O [cytoplasm] + L_Arabinose [extracellular] → ADP [cytoplasm] + L_Arabinose [cytoplasm] + Phosphate [cytoplasm]
   Genes: Bcoa_2346 and Bcoa_2347 and Bcoa_2348

44. T0039
   ATP [cytoplasm] + H2O [cytoplasm] + L_Glutamine [extracellular] → ADP [cytoplasm] + L_Glutamine [cytoplasm] + Phosphate [cytoplasm]
   Genes: Bcoa_0902 and Bcoa_0901 and Bcoa_0900 and Bcoa_0899

45. T0041
   ATP [cytoplasm] + H2O [cytoplasm] + Phosphate [extracellular] ⇌ ADP [cytoplasm] + 2 Phosphate [cytoplasm]
   Genes: (Bcoa_0469 and Bcoa_0472 and Bcoa_0471 and Bcoa_0473) or (Bcoa_0470 and Bcoa_0472 and Bcoa_0471 and Bcoa_0473)

46. T0042
   ATP [cytoplasm] + H2O [cytoplasm] + Putrescine [extracellular] → ADP [cytoplasm] + Phosphate [cytoplasm] + Putrescine [cytoplasm]
   Genes: Bcoa_0958 and Bcoa_0956 and Bcoa_0957 and Bcoa_0955

47. T0043
   H2O [extracellular] ⇌ H2O [cytoplasm]

48. T0044
   H+ [extracellular] + L_Alanine [extracellular] ⇌ H+ [cytoplasm] + L_Alanine [cytoplasm]
   Genes: Bcoa_0554 or Bcoa_3193 or Bcoa_1886 or Bcoa_0963

49. T0045
   H+ [extracellular] + L_Arginine [extracellular] → H+ [cytoplasm] + L_Arginine [cytoplasm]
   Genes: unknown gene

50. T0046
   L_Arginine [extracellular] + Ornithine [cytoplasm] ⇌ L_Arginine [cytoplasm] + Ornithine [extracellular]
   Genes: Bcoa_0940 or Bcoa_0452

51. T0047
   H+ [extracellular] + L_Asparagine [extracellular] → H+ [cytoplasm] + L_Asparagine [cytoplasm]
   Genes: unknown gene

52. T0048
   H+ [extracellular] + L_Aspartate [extracellular] ⇌ H+ [cytoplasm] + L_Aspartate [cytoplasm]
   Genes: unknown gene

53. T0049
   H+ [extracellular] + L_Cysteine [extracellular] ⇌ H+ [cytoplasm] + L_Cysteine [cytoplasm]
   Genes: unknown gene

54. T0050
   H+ [extracellular] + L_Glutamate [extracellular] ⇌ H+ [cytoplasm] + L_Glutamate [cytoplasm]
   Genes: Bcoa_1779 or Bcoa_1946

55. T0051
   Glycine [extracellular] + H+ [extracellular] ⇌ Glycine [cytoplasm] + H+ [cytoplasm]
   Genes: Bcoa_3193 or Bcoa_0963

56. T0052
   H+ [cytoplasm] + L_Lysine [cytoplasm] ⇌ H+ [extracellular] + L_Lysine [extracellular]
   Genes: Bcoa_1811 or Bcoa_1558 or Bcoa_1497 or Bcoa_3235 or Bcoa_0961 or Bcoa_1859 or Bcoa_0960 or Bcoa_1125

57. T0053
   H+ [extracellular] + L_Phenylalanine [extracellular] ⇌ H+ [cytoplasm] + L_Phenylalanine [cytoplasm]
   Genes: unknown gene

58. T0054
   H+ [extracellular] + L_Threonine [extracellular] ⇌ H+ [cytoplasm] + L_Threonine [cytoplasm]
   Genes: Bcoa_0554 or Bcoa_3193 or Bcoa_1886 or Bcoa_0963

59. T0055
   H+ [extracellular] + L_Tryptophan [extracellular] ⇌ H+ [cytoplasm] + L_Tryptophan [cytoplasm]
   Genes: Bcoa_0411 or Bcoa_1886 or Bcoa_0780

60. T0056
   NH3 [extracellular] ⇌ NH3 [cytoplasm]
   Genes: Bcoa_0937

61. T0057
   O2 [extracellular] ⇌ O2 [cytoplasm]
   Genes: unknown gene

62. T0058
   H+ [cytoplasm] + Phosphate [cytoplasm] → H+ [extracellular] + Phosphate [extracellular]
   Genes: Bcoa_2181

63. T0059
   Cellobiose [extracellular] + Phosphoenolpyruvate [cytoplasm] ⇌ Cellobiose_6_phosphate [cytoplasm] + Pyruvate [cytoplasm]
   Genes: (Bcoa_0786 and Bcoa_0785 and Bcoa_0783 and Bcoa_0242 and Bcoa_0243) or (Bcoa_0693 and Bcoa_0692 and Bcoa_0690 and Bcoa_0242 and Bcoa_0243)

64. T0060
   D_Fructose [extracellular] + Phosphoenolpyruvate [cytoplasm] ⇌ D_fructose_1_phosphate [cytoplasm] + Pyruvate [cytoplasm]
   Genes: Bcoa_1921 and Bcoa_0242 and Bcoa_0243

65. T0061
   D_Mannose [extracellular] + Phosphoenolpyruvate [cytoplasm] ⇌ D_Mannose_6_phosphate [cytoplasm] + Pyruvate [cytoplasm]
   Genes: (Bcoa_0642 and Bcoa_0643 and Bcoa_0644 and Bcoa_0242 and Bcoa_0243) or (Bcoa_0642 and Bcoa_0643 and Bcoa_0645 and Bcoa_0242 and Bcoa_0243) or (Bcoa_1655 and Bcoa_1654 and Bcoa_0644 and Bcoa_0242 and Bcoa_0243) or (Bcoa_1655 and Bcoa_1654 and Bcoa_0645 and Bcoa_0242 and Bcoa_0243)

66. T0062
   Glucose [extracellular] + Phosphoenolpyruvate [cytoplasm] ⇌ Glucose_6_phosphate [cytoplasm] + Pyruvate [cytoplasm]
   Genes: (Bcoa_2358 and Bcoa_0242 and Bcoa_0243 and Bcoa_1807) or (Bcoa_1913 and Bcoa_0242 and Bcoa_0243 and Bcoa_1807) or (Bcoa_1809 and Bcoa_0242 and Bcoa_0243 and Bcoa_1807) or (Bcoa_1052 and Bcoa_0242 and Bcoa_0243 and Bcoa_1807)

67. T0063
   Maltose [extracellular] + Phosphoenolpyruvate [cytoplasm] ⇌ Maltose_6_phosphate [cytoplasm] + Pyruvate [cytoplasm]
   Genes: (Bcoa_2358 and Bcoa_0242 and Bcoa_0243 and Bcoa_1807) or (Bcoa_1913 and Bcoa_0242 and Bcoa_0243 and Bcoa_1807) or (Bcoa_1809 and Bcoa_0242 and Bcoa_0243 and Bcoa_1807) or (Bcoa_1052 and Bcoa_0242 and Bcoa_0243 and Bcoa_1807)

68. T0064
   Phosphoenolpyruvate [cytoplasm] + Sucrose [extracellular] ⇌ Pyruvate [cytoplasm] + Sucrose_6_phosphate [cytoplasm]
   Genes: Bcoa_2118 and Bcoa_0242 and Bcoa_0243

69. T0065
   Phosphoenolpyruvate [cytoplasm] + Trehalose [extracellular] ⇌ Pyruvate [cytoplasm] + Trehalose_6_phosphate [cytoplasm]
   Genes: (Bcoa_2358 and Bcoa_0242 and Bcoa_0243 and Bcoa_1051) or (Bcoa_1913 and Bcoa_0242 and Bcoa_0243 and Bcoa_1051) or (Bcoa_1809 and Bcoa_0242 and Bcoa_0243 and Bcoa_1051) or (Bcoa_1052 and Bcoa_0242 and Bcoa_0243 and Bcoa_1051)

70. T0071
   H+ [extracellular] + Pyruvate [extracellular] ⇌ H+ [cytoplasm] + Pyruvate [cytoplasm]
   Genes: unknown gene

71. T0066
   H+ [cytoplasm] + PPi [cytoplasm] → H+ [extracellular] + PPi [extracellular]
   Genes: Bcoa_2181

72. T0067
   H+ [extracellular] + L_Serine [extracellular] ⇌ H+ [cytoplasm] + L_Serine [cytoplasm]
   Genes: Bcoa_3193 or Bcoa_0963

73. T0068
   H+ [extracellular] + Succinate [extracellular] ⇌ H+ [cytoplasm] + Succinate [cytoplasm]
   Genes: Bcoa_0921

74. T0069
   H+ [extracellular] + Sulfate [extracellular] ⇌ H+ [cytoplasm] + Sulfate [cytoplasm]
   Genes: unknown gene

75. T0070
   Urea [extracellular] ⇌ Urea [cytoplasm]
   Genes: unknown gene

76. T0035
   ATP [cytoplasm] + D_Ribose [cytoplasm] + H2O [cytoplasm] → ADP [cytoplasm] + D_Ribose [extracellular] + Phosphate [cytoplasm]
   Genes: Bcoa_1770 and Bcoa_1768 and Bcoa_1769 and Bcoa_1767

77. T0036
   ATP [cytoplasm] + D_Ribose [extracellular] + H2O [cytoplasm] → ADP [cytoplasm] + D_Ribose [cytoplasm] + Phosphate [cytoplasm]
   Genes: Bcoa_1770 and Bcoa_1768 and Bcoa_1769 and Bcoa_1767

78. T0040
   ATP [cytoplasm] + H2O [cytoplasm] + L_Methionine [extracellular] → ADP [cytoplasm] + L_Methionine [cytoplasm] + Phosphate [cytoplasm]
   Genes: Bcoa_1363 and Bcoa_1362 and Bcoa_1361

79. T0072
   H+ [cytoplasm] + L_Methionine [cytoplasm] → H+ [extracellular] + L_Methionine [extracellular]
   Genes: unknown gene